One subsystem of SRR9206496.asm1 (Gibbons-Lab/2021_microbiome_course_data), a genome-scale metabolic model of an organism or community that the file does not name: 9 reactions and 15 genes.
The model file names no subsystems; reactions are grouped by the subsystem or pathway that their identifiers have in BiGG, VMH, KEGG or MetaCyc, so a group may be only a fragment of its pathway.

- L-Alanine ⇌ D-Alanine in the cytosol. Alanine racemase (EC 5.1.1.1), encoded by k141_103_40 or k141_81_25. Rhea 20249, 20250; KEGG R00401; MetaNetX MNXR95693.
- 2-Oxoglutarate + L-Alanine ⇌ L-Glutamate + Pyruvate in the cytosol. L-alanine transaminase (EC 2.6.1.2), encoded by k141_144_39 or k141_18_14 or k141_27_33. Rhea 19453, 19454; KEGG R00258; MetaNetX MNXR95698.
- 2-Oxoglutarate + L-Aspartate ⇌ L-Glutamate + Oxaloacetate in the cytosol. Aspartate transaminase (EC 2.6.1.1), encoded by k141_144_39 or k141_16_6 or k141_18_14 or k141_27_33 or k141_50_73 or k141_73_11. Rhea 21824, 21825; KEGG R00355; MetaNetX MNXR96079.
- L-Asparagine + H2O → L-Aspartate + Ammonium in the periplasm. L-asparaginase (EC 3.5.1.1, 3.5.1.38, 3.5.5.4), encoded by k141_130_10 or k141_77_6. Rhea 21016, 21017; KEGG R00485; MetaNetX MNXR96056.
- L-Asparagine + H2O → L-Aspartate + Ammonium in the cytosol. L-asparaginase (EC 3.5.1.1, 3.5.1.38, 3.5.5.4), encoded by k141_130_10 or k141_77_6 or k141_94_140. Rhea 21016, 21017; KEGG R00485; MetaNetX MNXR96056.
- L-Aspartate + ATP + L-Glutamine + H2O → AMP + L-Asparagine + L-Glutamate + H+ + Diphosphate in the cytosol. Asparagine synthase (glutamine-hydrolysing) (EC 6.3.5.4), encoded by k141_32_16 or k141_94_140. Rhea 12228, 12229; KEGG R00578; MetaNetX MNXR96059.
- L-Aspartate + ATP + Ammonium → AMP + L-Asparagine + H+ + Diphosphate in the cytosol. Asparagine synthetase (EC 6.3.1.1, 6.3.5.4), encoded by k141_159_294 or k141_32_16 or k141_77_6. Rhea 11372, 11373; KEGG R00483; MetaNetX MNXR96060.
- L-Aspartate + H2O + O2 → Hydrogen peroxide + Ammonium + Oxaloacetate in the cytosol. L-aspartate oxidase (EC 1.4.3.16, 1.4.3.2), encoded by k141_101_70. Rhea 19025, 19026; KEGG R00357; MetaNetX MNXR96088.
- L-Aspartate → Fumarate + Ammonium in the cytosol. L-aspartase (EC 4.3.1.1), encoded by k141_77_8. Rhea 16601, 16602; KEGG R00490; MetaNetX MNXR96099.

Subsystem: Alanine and Aspartate Metabolism